One subsystem of Eggerthella_lenta_DSM11863 (turnbaughlab/2022_Elenta_metabolicReconstructions), a genome-scale metabolic model of Eggerthella lenta: 12 reactions and 12 genes.

1. Deoxylimonate A-ring-lactonohydrolase
   Deoxylimonate + H2O <=> Deoxylimononic acid D-ring-lactone + H+  (cytosol)
   Genes: Eggerthella_lenta_DSM11863.CDS.2567_CDS or Eggerthella_lenta_DSM11863.CDS.2147 or Eggerthella_lenta_DSM11863.CDS.2147_CDS or Eggerthella_lenta_DSM11863.CDS.2567

2. hydroxycinnamoyl-CoA:anthocyanidin 3,5-diglucoside 5-O-glucoside-6-O-hydroxycinnamoyltransferase
   Caffeoyl-CoA + Pelargonidin 3,5-di-beta-D-glucoside <=> CoA + H+ + Pelargonidin 3-glucoside 5-caffeoylglucoside  (cytosol)
   Genes: Eggerthella_lenta_DSM11863.CDS.1345 or Eggerthella_lenta_DSM11863.CDS.1345_CDS

3. hydroxycinnamoyl-CoA:anthocyanidin 3,5-diglucoside 5-O-glucoside-6-O-hydroxycinnamoyltransferase
   Caffeoyl-CoA + Delphinidin 3,5-diglucoside <=> CoA + Delphinidin 3-glucoside 5-caffoyl-glucoside + H+  (cytosol)
   Genes: Eggerthella_lenta_DSM11863.CDS.1345_CDS or Eggerthella_lenta_DSM11863.CDS.1345

4. hydroxycinnamoyl-CoA:anthocyanidin 3,5-diglucoside 5-O-glucoside-6-O-hydroxycinnamoyltransferase
   4-coumaroyl-CoA(4-) + Pelargonidin 3,5-di-beta-D-glucoside <=> Pelargonidin 3-O-beta-D-glucoside 5-O-(6-coumaroyl-beta-D-glucoside) + CoA  (cytosol)
   Genes: Eggerthella_lenta_DSM11863.CDS.1345_CDS or Eggerthella_lenta_DSM11863.CDS.1345

5. hydroxycinnamoyl-CoA:anthocyanidin 3,5-diglucoside 5-O-glucoside-6-O-hydroxycinnamoyltransferase
   4-coumaroyl-CoA(4-) + Delphinidin 3,5-diglucoside <=> Delphinidin 3-O-beta-D-glucoside 5-O-(6-coumaroyl-beta-D-glucoside) + CoA  (cytosol)
   Genes: Eggerthella_lenta_DSM11863.CDS.1345 or Eggerthella_lenta_DSM11863.CDS.1345_CDS

6. hydroxycinnamoyl-CoA:anthocyanidin 3,5-diglucoside 5-O-glucoside-6-O-hydroxycinnamoyltransferase
   Caffeoyl-CoA + Cyanin <=> Cyanidin 3-glucoside 5-caffeoylglucoside + CoA + H+  (cytosol)
   Genes: Eggerthella_lenta_DSM11863.CDS.1345_CDS or Eggerthella_lenta_DSM11863.CDS.1345

7. hydroxycinnamoyl-CoA:anthocyanidin 3,5-diglucoside 5-O-glucoside-6-O-hydroxycinnamoyltransferase
   4-coumaroyl-CoA(4-) + Cyanin <=> Cyanidin 3-O-beta-D-glucoside 5-O-(6-coumaroyl-beta-D-glucoside) + CoA  (cytosol)
   Genes: Eggerthella_lenta_DSM11863.CDS.1345_CDS or Eggerthella_lenta_DSM11863.CDS.1345

8. 4-Methylumbelliferyl-acetate acylhydrolase
   4-Methylumbelliferyl acetate + H2O <=> acetate + H+ + Hymecromone  (cytosol)
   Genes: Eggerthella_lenta_DSM11863.CDS.1746_CDS or Eggerthella_lenta_DSM11863.CDS.1746

9. S-adenosyl-L-methionine:16-methoxy-2,3-dihydro-3-hydroxytabersonine N-methyltransferase
   16-Methoxy-2,3-dihydro-3-hydroxytabersonine + S-Adenosyl-L-methionine <=> S-Adenosyl-L-homocysteine + Deacetoxyvindoline + H+  (cytosol)
   Genes: Eggerthella_lenta_DSM11863.CDS.3032 or Eggerthella_lenta_DSM11863.CDS.3032_CDS

10. (R)-mandelate:NAD+ 2-oxidoreductase
   NAD+ + (R)-Mandelate <=> Benzoylformate + H+ + NADH  (cytosol)
   Genes: Eggerthella_lenta_DSM11863.CDS.1428_CDS or Eggerthella_lenta_DSM11863.CDS.1428

11. (R)-(+)-Citronellal:NAD+ Oxidoreductase
   H2O + NAD+ + (R)-(+)-Citronellal <=> Citronellate + 2 H+ + NADH  (cytosol)
   Genes: Eggerthella_lenta_DSM11863.CDS.1428_CDS or Eggerthella_lenta_DSM11863.CDS.1428

12. (S)-(-)-Citronellal:NAD+ Oxidoreductase
   H2O + NAD+ + (S)-3,7-Dimethyloct-6-enal <=> Citronellate + 2 H+ + NADH  (cytosol)
   Genes: Eggerthella_lenta_DSM11863.CDS.1428 or Eggerthella_lenta_DSM11863.CDS.1428_CDS

Genes: Eggerthella_lenta_DSM11863.CDS.2567_CDS, Eggerthella_lenta_DSM11863.CDS.2147, Eggerthella_lenta_DSM11863.CDS.2147_CDS, Eggerthella_lenta_DSM11863.CDS.2567, Eggerthella_lenta_DSM11863.CDS.1345, Eggerthella_lenta_DSM11863.CDS.1345_CDS, Eggerthella_lenta_DSM11863.CDS.1746_CDS, Eggerthella_lenta_DSM11863.CDS.1746, Eggerthella_lenta_DSM11863.CDS.3032, Eggerthella_lenta_DSM11863.CDS.3032_CDS, Eggerthella_lenta_DSM11863.CDS.1428_CDS, Eggerthella_lenta_DSM11863.CDS.1428

Subsystem: Flavonoid, isoflavonoid, and polyphenol metabolism